Fig3A_workspace (cristalzucsd/Achromobacter_xylosoxidans): Glycerophospholipid metabolism
Organism: Achromobacter
131 reactions and 23 genes.
The model file names no subsystems; reactions are grouped by the subsystem or pathway that their identifiers have in BiGG, VMH, KEGG or MetaCyc, so a group may be only a fragment of its pathway.

reaction | equation | compartment | EC | gene rule | PMID
2-acyl-glycerophospho-ethanolamine acyltransferase (n-C14:0) | 2-Acyl-sn-glycero-3-phosphoethanolamine (n-C14:0) + ATP + Tetradecanoate (n-C14:0) → AMP + Phosphatidylethanolamine (ditetradecanoyl, n-C14:0) + Diphosphate | cytosol | - | G_fig_222_273_peg_2291 [fig_222_273_peg_2291] | -
2-acyl-glycerophospho-ethanolamine acyltransferase (n-C16:0) | 2-Acyl-sn-glycero-3-phosphoethanolamine (n-C16:0) + ATP + Hexadecanoate (n-C16:0) → AMP + Phosphatidylethanolamine (dihexadecanoyl, n-C16:0) + Diphosphate | cytosol | 2.3.1.40 | G_fig_222_273_peg_2291 [fig_222_273_peg_2291] | -
2-acyl-glycerophospho-ethanolamine acyltransferase (n-C18:0) | 2-Acyl-sn-glycero-3-phosphoethanolamine (n-C18:0) + ATP + Octadecanoate (n-C18:0) → AMP + Phosphatidylethanolamine (dioctadecanoyl, n-C18:0) + Diphosphate | cytosol | 2.3.1.40 | G_fig_222_273_peg_2291 [fig_222_273_peg_2291] | -
2-acyl-glycerophospho-ethanolamine acyltransferase (n-C18:1) | 2-Acyl-sn-glycero-3-phosphoethanolamine (n-C18:1) + ATP + Octadecenoate (n-C18:1) → AMP + Phosphatidylethanolamine (dioctadec-11-enoyl, n-C18:1) + Diphosphate | cytosol | - | G_fig_222_273_peg_2291 [fig_222_273_peg_2291] | -
2-acyl-glycerophospho-glycerol acyltransferase (n-C14:0) | 2-Acyl-sn-glycero-3-phosphoglycerol (n-C14:0) + ATP + Tetradecanoate (n-C14:0) → AMP + Phosphatidylglycerol (ditetradecanoyl, n-C14:0) + Diphosphate | cytosol | - | G_fig_222_273_peg_2291 [fig_222_273_peg_2291] | -
2-acyl-glycerophospho-glycerol acyltransferase (n-C16:0) | 2-Acyl-sn-glycero-3-phosphoglycerol (n-C16:0) + ATP + Hexadecanoate (n-C16:0) → AMP + Phosphatidylglycerol (dihexadecanoyl, n-C16:0) + Diphosphate | cytosol | - | G_fig_222_273_peg_2291 [fig_222_273_peg_2291] | -
2-acyl-glycerophospho-glycerol acyltransferase (n-C18:0) | 2-Acyl-sn-glycero-3-phosphoglycerol (n-C18:0) + ATP + Octadecanoate (n-C18:0) → AMP + Phosphatidylglycerol (dioctadecanoyl, n-C18:0) + Diphosphate | cytosol | - | G_fig_222_273_peg_2291 [fig_222_273_peg_2291] | -
2-acyl-glycerophospho-glycerol acyltransferase (n-C18:1) | 2-Acyl-sn-glycero-3-phosphoglycerol (n-C18:1) + ATP + Octadecenoate (n-C18:1) → AMP + Phosphatidylglycerol (dioctadec-11-enoyl, n-C18:1) + Diphosphate | cytosol | - | G_fig_222_273_peg_2291 [fig_222_273_peg_2291] | -
Acyl-(acyl carrier protein):phosphate acyltransferase (C12:0) | Dodecanoyl-ACP (n-C12:0ACP) + H+ + Phosphate → Acyl carrier protein + Dodecanoly-phosphate (n-C12:0) | cytosol | - | G_fig_222_273_peg_1399 [fig_222_273_peg_1399] or (G_fig_222_273_peg_1395 [fig_222_273_peg_1395] and G_fig_222_273_peg_1399 [fig_222_273_peg_1399]) | -
Acyl-phosphate:glycerol-3-phosphate acyltransferase (C12:0) | Dodecanoly-phosphate (n-C12:0) + Glycerol 3-phosphate → 1-dodecanoyl-sn-glycerol 3-phosphate + H+ + Phosphate | cytosol | - | G_fig_222_273_peg_3277 [fig_222_273_peg_3277] | -
1-tetradecanoyl-sn-glycerol 3-phosphate O-acyltransferase (n-C12:0) | 1-dodecanoyl-sn-glycerol 3-phosphate + Dodecanoyl-ACP (n-C12:0ACP) → Acyl carrier protein + 1,2-didodecanoyl-sn-glycerol 3-phosphate | cytosol | 2.3.1.51 | G_fig_222_273_peg_962 [fig_222_273_peg_962] | -
CDP-diacylglycerol synthetase (n-C12:0) | CTP + H+ + 1,2-didodecanoyl-sn-glycerol 3-phosphate → CDP-1,2-didodecanoylglycerol + Diphosphate | cytosol | 2.7.7.41 | G_fig_222_273_peg_2651 [fig_222_273_peg_2651] | -
Phosphatidylglycerol synthase (n-C12:0) | CDP-1,2-didodecanoylglycerol + Glycerol 3-phosphate → CMP + H+ + Phosphatidylglycerophosphate (didodecanoyl, n-C12:0) | cytosol | 2.7.8.5 | G_fig_222_273_peg_4619 [fig_222_273_peg_4619] | -
Phosphatidylglycerol phosphate phosphatase (n-C14:0) | H2O + Phosphatidylglycerophosphate (didodecanoyl, n-C12:0) → Phosphatidylglycerol (didodecanoyl, n-C12:0) + Phosphate | cytosol | 3.1.3.27 | G_fig_222_273_peg_5293 [fig_222_273_peg_5293] | -
Phosphatidylserine syntase (n-C12:0) | CDP-1,2-didodecanoylglycerol + L-Serine → CMP + H+ + Phosphatidylserine (didodecanoyl, n-C12:0) | cytosol | 2.7.8.8 | G_fig_222_273_peg_1222 [fig_222_273_peg_1222] | -
Phosphatidylserine decarboxylase (n-C12:0) | H+ + Phosphatidylserine (didodecanoyl, n-C12:0) → CO2 + Phosphatidylethanolamine (didodecanoyl, n-C12:0) | cytosol | 4.1.1.65 | G_fig_222_273_peg_3118 [fig_222_273_peg_3118] | -
Acylphosphatase (C12:0) | Dodecanoly-phosphate (n-C12:0) + H2O → Dodecanoate (n-C12:0) + 2 H+ + Phosphate | cytosol | - | G_fig_222_273_peg_18 [fig_222_273_peg_18] | -
2-acyl-glycerophospho-ethanolamine acyltransferase (n-C12:0) | 2-Acyl-sn-glycero-3-phosphoethanolamine (n-C12:0) + ATP + Dodecanoate (n-C12:0) → AMP + Phosphatidylethanolamine (didodecanoyl, n-C12:0) + Diphosphate | cytosol | - | G_fig_222_273_peg_2291 [fig_222_273_peg_2291] | -
2-acyl-glycerophospho-glycerol acyltransferase (n-C12:0) | 2-Acyl-sn-glycero-3-phosphoglycerol (n-C12:0) + ATP + Dodecanoate (n-C12:0) → AMP + Phosphatidylglycerol (didodecanoyl, n-C12:0) + Diphosphate | cytosol | - | G_fig_222_273_peg_2291 [fig_222_273_peg_2291] | -
Acyl-(acyl carrier protein):phosphate acyltransferase (C14:1) | H+ + Phosphate + Cis-tetradec-7-enoyl-[acyl-carrier protein] (n-C14:1) → Acyl carrier protein + Tetradecanoyl-phosphate (n-C14:1) | cytosol | - | G_fig_222_273_peg_1399 [fig_222_273_peg_1399] or (G_fig_222_273_peg_1395 [fig_222_273_peg_1395] and G_fig_222_273_peg_1399 [fig_222_273_peg_1399]) | -
Acyl-phosphate:glycerol-3-phosphate acyltransferase (C14:1) | Glycerol 3-phosphate + Tetradecanoyl-phosphate (n-C14:1) → 1-tetradec-7-enoyl-sn-glycerol 3-phosphate + H+ + Phosphate | cytosol | - | G_fig_222_273_peg_3277 [fig_222_273_peg_3277] | -
1-tetradec-7-enoyl-sn-glycerol 3-phosphate O-acyltransferase (n-C14:1) | 1-tetradec-7-enoyl-sn-glycerol 3-phosphate + Cis-tetradec-7-enoyl-[acyl-carrier protein] (n-C14:1) → Acyl carrier protein + 1,2-ditetradec-7-enoyl-sn-glycerol 3-phosphate | cytosol | 2.3.1.51 | G_fig_222_273_peg_962 [fig_222_273_peg_962] | -
CDP-diacylglycerol synthetase (n-C14:1) | CTP + H+ + 1,2-ditetradec-7-enoyl-sn-glycerol 3-phosphate → CDP-1,2-ditetradec-7-enoylglycerol + Diphosphate | cytosol | 2.7.7.41 | G_fig_222_273_peg_2651 [fig_222_273_peg_2651] | -
Phosphatidylglycerol synthase (n-C14:1) | CDP-1,2-ditetradec-7-enoylglycerol + Glycerol 3-phosphate → CMP + H+ + Phosphatidylglycerophosphate (ditetradec-7-enoyl, n-C14:1) | cytosol | - | G_fig_222_273_peg_4619 [fig_222_273_peg_4619] | -
Phosphatidylglycerol phosphate phosphatase (n-C14:1) | H2O + Phosphatidylglycerophosphate (ditetradec-7-enoyl, n-C14:1) → Phosphatidylglycerol (ditetradec-7-enoyl, n-C14:1) + Phosphate | cytosol | - | G_fig_222_273_peg_5293 [fig_222_273_peg_5293] | -
Phosphatidylserine syntase (n-C14:1) | CDP-1,2-ditetradec-7-enoylglycerol + L-Serine → CMP + H+ + Phosphatidylserine (ditetradec-7-enoyl, n-C14:1) | cytosol | - | G_fig_222_273_peg_1222 [fig_222_273_peg_1222] | -
Phosphatidylserine decarboxylase (n-C14:1) | H+ + Phosphatidylserine (ditetradec-7-enoyl, n-C14:1) → CO2 + Phosphatidylethanolamine (ditetradec-7-enoyl, n-C14:1) | cytosol | - | G_fig_222_273_peg_3118 [fig_222_273_peg_3118] | -
Acylphosphatase (C14:1) | H2O + Tetradecanoyl-phosphate (n-C14:1) → 2 H+ + Phosphate + Tetradecenoate (n-C14:1) | cytosol | - | G_fig_222_273_peg_18 [fig_222_273_peg_18] | -
2-acyl-glycerophospho-ethanolamine acyltransferase (n-C14:1) | 2-Acyl-sn-glycero-3-phosphoethanolamine (n-C14:1) + ATP + Tetradecenoate (n-C14:1) → AMP + Phosphatidylethanolamine (ditetradec-7-enoyl, n-C14:1) + Diphosphate | cytosol | - | G_fig_222_273_peg_2291 [fig_222_273_peg_2291] | -
2-acyl-glycerophospho-glycerol acyltransferase (n-C14:1) | 2-Acyl-sn-glycero-3-phosphoglycerol (n-C14:1) + ATP + Tetradecenoate (n-C14:1) → AMP + Phosphatidylglycerol (ditetradec-7-enoyl, n-C14:1) + Diphosphate | cytosol | - | G_fig_222_273_peg_2291 [fig_222_273_peg_2291] | -
Acyl-(acyl carrier protein):phosphate acyltransferase (C16:1) | H+ + Cis-hexadec-9-enoyl-[acyl-carrier protein] (n-C16:1) + Phosphate → Acyl carrier protein + Hexadecanoyl-phosphate (n-C16:1) | cytosol | - | G_fig_222_273_peg_1399 [fig_222_273_peg_1399] or (G_fig_222_273_peg_1395 [fig_222_273_peg_1395] and G_fig_222_273_peg_1399 [fig_222_273_peg_1399]) | -
Acyl-phosphate:glycerol-3-phosphate acyltransferase (C16:1) | Glycerol 3-phosphate + Hexadecanoyl-phosphate (n-C16:1) → 1-hexadec-9-enoyl-sn-glycerol 3-phosphate + H+ + Phosphate | cytosol | - | G_fig_222_273_peg_3277 [fig_222_273_peg_3277] | -
1-hexadec-7-enoyl-sn-glycerol 3-phosphate O-acyltransferase (n-C16:1) | 1-hexadec-9-enoyl-sn-glycerol 3-phosphate + Cis-hexadec-9-enoyl-[acyl-carrier protein] (n-C16:1) → Acyl carrier protein + 1,2-dihexadec-9-enoyl-sn-glycerol 3-phosphate | cytosol | 2.3.1.51 | G_fig_222_273_peg_962 [fig_222_273_peg_962] | -
CDP-diacylglycerol synthetase (n-C16:1) | CTP + H+ + 1,2-dihexadec-9-enoyl-sn-glycerol 3-phosphate → CDP-1,2-dihexadec-9-enoylglycerol + Diphosphate | cytosol | 2.7.7.41 | G_fig_222_273_peg_2651 [fig_222_273_peg_2651] | -
Phosphatidylglycerol synthase (n-C16:1) | CDP-1,2-dihexadec-9-enoylglycerol + Glycerol 3-phosphate → CMP + H+ + Phosphatidylglycerophosphate (dihexadec-9-enoyl, n-C16:1) | cytosol | 2.7.8.5 | G_fig_222_273_peg_4619 [fig_222_273_peg_4619] | -
Phosphatidylglycerol phosphate phosphatase (n-C16:1) | H2O + Phosphatidylglycerophosphate (dihexadec-9-enoyl, n-C16:1) → Phosphatidylglycerol (dihexadec-9-enoyl, n-C16:1) + Phosphate | cytosol | 3.1.3.27 | G_fig_222_273_peg_5293 [fig_222_273_peg_5293] | -
Phosphatidylserine syntase (n-C16:1) | CDP-1,2-dihexadec-9-enoylglycerol + L-Serine → CMP + H+ + Phosphatidylserine (dihexadec-9-enoyl, n-C16:1) | cytosol | 2.7.8.8 | G_fig_222_273_peg_1222 [fig_222_273_peg_1222] | -
Phosphatidylserine decarboxylase (n-C16:1) | H+ + Phosphatidylserine (dihexadec-9-enoyl, n-C16:1) → CO2 + Phosphatidylethanolamine (dihexadec-9enoyl, n-C16:1) | cytosol | 4.1.1.65 | G_fig_222_273_peg_3118 [fig_222_273_peg_3118] | -
Acylphosphatase (C16:1) | H2O + Hexadecanoyl-phosphate (n-C16:1) → 2 H+ + Hexadecenoate (n-C16:1) + Phosphate | cytosol | - | G_fig_222_273_peg_18 [fig_222_273_peg_18] | -
2-acyl-glycerophospho-ethanolamine acyltransferase (n-C16:1) | 2-Acyl-sn-glycero-3-phosphoethanolamine (n-C16:1) + ATP + Hexadecenoate (n-C16:1) → AMP + Phosphatidylethanolamine (dihexadec-9enoyl, n-C16:1) + Diphosphate | cytosol | - | G_fig_222_273_peg_2291 [fig_222_273_peg_2291] | -
2-acyl-glycerophospho-glycerol acyltransferase (n-C16:1) | 2-Acyl-sn-glycero-3-phosphoglycerol (n-C16:1) + ATP + Hexadecenoate (n-C16:1) → AMP + Phosphatidylglycerol (dihexadec-9-enoyl, n-C16:1) + Diphosphate | cytosol | - | G_fig_222_273_peg_2291 [fig_222_273_peg_2291] | -
Aldose reductase (acetol) | Acetol cytosol + H+ + NADH → (R)-Propane-1,2-diol + NAD+ | cytosol | - | G_fig_222_273_peg_4282 [fig_222_273_peg_4282] | -
Diacylglycerol kinase (n-C12:0) | 1,2-Diacyl-sn-glycerol (didodecanoyl, n-C12:0) + ATP → ADP + H+ + 1,2-didodecanoyl-sn-glycerol 3-phosphate | cytosol | - | G_fig_222_273_peg_5289 [fig_222_273_peg_5289] | -
Diacylglycerol kinase (n-C14:0) | 1,2-Diacyl-sn-glycerol (ditetradecanoyl, n-C14:0) + ATP → ADP + H+ + 1,2-ditetradecanoyl-sn-glycerol 3-phosphate | cytosol | - | G_fig_222_273_peg_5289 [fig_222_273_peg_5289] | -
CDP-diacylglycerol synthetase (n-C14:0) | CTP + H+ + 1,2-ditetradecanoyl-sn-glycerol 3-phosphate → CDP-1,2-ditetradecanoylglycerol + Diphosphate | cytosol | 2.7.7.41 | G_fig_222_273_peg_2651 [fig_222_273_peg_2651] | -
Phosphatidylglycerol synthase (n-C14:0) | CDP-1,2-ditetradecanoylglycerol + Glycerol 3-phosphate → CMP + H+ + Phosphatidylglycerophosphate (ditetradecanoyl, n-C14:0) | cytosol | - | G_fig_222_273_peg_4619 [fig_222_273_peg_4619] | -
Phosphatidylglycerol phosphate phosphatase (n-C14:0) | H2O + Phosphatidylglycerophosphate (ditetradecanoyl, n-C14:0) → Phosphatidylglycerol (ditetradecanoyl, n-C14:0) + Phosphate | cytosol | - | G_fig_222_273_peg_5293 [fig_222_273_peg_5293] | -
Diacylglycerol kinase (n-C14:1) | 1,2-Diacyl-sn-glycerol (ditetradec-7-enoyl, n-C14:1) + ATP → ADP + H+ + 1,2-ditetradec-7-enoyl-sn-glycerol 3-phosphate | cytosol | - | G_fig_222_273_peg_5289 [fig_222_273_peg_5289] | -
Diacylglycerol kinase (n-C16:0) | 1,2-Diacyl-sn-glycerol (dihexadecanoyl, n-C16:0) + ATP → ADP + H+ + 1,2-dihexadecanoyl-sn-glycerol 3-phosphate | cytosol | 2.7.1.107 | G_fig_222_273_peg_5289 [fig_222_273_peg_5289] | -
CDP-diacylglycerol synthetase (n-C16:0) | CTP + H+ + 1,2-dihexadecanoyl-sn-glycerol 3-phosphate → CDP-1,2-dihexadecanoylglycerol + Diphosphate | cytosol | 2.7.7.41 | G_fig_222_273_peg_2651 [fig_222_273_peg_2651] | -
Phosphatidylglycerol synthase (n-C16:0) | CDP-1,2-dihexadecanoylglycerol + Glycerol 3-phosphate → CMP + H+ + Phosphatidylglycerophosphate (dihexadecanoyl, n-C16:0) | cytosol | 2.7.8.5 | G_fig_222_273_peg_4619 [fig_222_273_peg_4619] | -
Phosphatidylglycerol phosphate phosphatase (n-C16:0) | H2O + Phosphatidylglycerophosphate (dihexadecanoyl, n-C16:0) → Phosphatidylglycerol (dihexadecanoyl, n-C16:0) + Phosphate | cytosol | 3.1.3.27 | G_fig_222_273_peg_4948 [fig_222_273_peg_4948] or G_fig_222_273_peg_5293 [fig_222_273_peg_5293] | -
Diacylglycerol kinase (n-C16:1) | 1,2-Diacyl-sn-glycerol (dihexadec-9-enoyl, n-C16:1) + ATP → ADP + H+ + 1,2-dihexadec-9-enoyl-sn-glycerol 3-phosphate | cytosol | - | G_fig_222_273_peg_5289 [fig_222_273_peg_5289] | -
Diacylglycerol kinase (n-C18:0) | 1,2-Diacyl-sn-glycerol (dioctadecanoyl, n-C18:0) + ATP → ADP + H+ + 1,2-dioctadecanoyl-sn-glycerol 3-phosphate | cytosol | - | G_fig_222_273_peg_5289 [fig_222_273_peg_5289] | -
CDP-diacylglycerol synthetase (n-C18:0) | CTP + H+ + 1,2-dioctadecanoyl-sn-glycerol 3-phosphate → CDP-1,2-dioctadecanoylglycerol + Diphosphate | cytosol | 2.7.7.41 | G_fig_222_273_peg_2651 [fig_222_273_peg_2651] | -
Phosphatidylglycerol synthase (n-C18:0) | CDP-1,2-dioctadecanoylglycerol + Glycerol 3-phosphate → CMP + H+ + Phosphatidylglycerophosphate (dioctadecanoyl, n-C18:0) | cytosol | 2.7.8.5 | G_fig_222_273_peg_4619 [fig_222_273_peg_4619] | -
Phosphatidylglycerol phosphate phosphatase (n-C18:0) | H2O + Phosphatidylglycerophosphate (dioctadecanoyl, n-C18:0) → Phosphatidylglycerol (dioctadecanoyl, n-C18:0) + Phosphate | cytosol | 3.1.3.27 | G_fig_222_273_peg_5293 [fig_222_273_peg_5293] | -
Diacylglycerol kinase (n-C18:1) | 1,2-Diacyl-sn-glycerol (dioctadec-11-enoyl, n-C18:1) + ATP → ADP + H+ + 1,2-dioctadec-11-enoyl-sn-glycerol 3-phosphate | cytosol | - | G_fig_222_273_peg_5289 [fig_222_273_peg_5289] | -
CDP-diacylglycerol synthetase (n-C18:1) | CTP + H+ + 1,2-dioctadec-11-enoyl-sn-glycerol 3-phosphate → CDP-1,2-dioctadec-11-enoylglycerol + Diphosphate | cytosol | 2.7.7.41 | G_fig_222_273_peg_2651 [fig_222_273_peg_2651] | -
Phosphatidylglycerol synthase (n-C18:1) | CDP-1,2-dioctadec-11-enoylglycerol + Glycerol 3-phosphate → CMP + H+ + Phosphatidylglycerophosphate (dioctadec-11-enoyl, n-C18:1) | cytosol | 2.7.8.5 | G_fig_222_273_peg_4619 [fig_222_273_peg_4619] | -
Phosphatidylglycerol phosphate phosphatase (n-C18:1) | H2O + Phosphatidylglycerophosphate (dioctadec-11-enoyl, n-C18:1) → Phosphatidylglycerol (dioctadec-11-enoyl, n-C18:1) + Phosphate | cytosol | 3.1.3.27 | G_fig_222_273_peg_5293 [fig_222_273_peg_5293] | -
Glycerophosphodiester phosphodiesterase (Glycerophosphocholine) | Sn-Glycero-3-phosphocholine + H2O → Choline + Glycerol 3-phosphate + H+ | cytosol | 3.1.4.2, 3.1.4.46 | G_fig_222_273_peg_3264 [fig_222_273_peg_3264] | -
Glycerol-3-phosphate acyltransferase (C12:0) | Dodecanoyl-ACP (n-C12:0ACP) + Glycerol 3-phosphate → 1-dodecanoyl-sn-glycerol 3-phosphate + Acyl carrier protein | cytosol | 2.3.1.15 | G_fig_222_273_peg_1399 [fig_222_273_peg_1399] | -
Glycerol-3-phosphate acyltransferase (C14:1) | Glycerol 3-phosphate + Cis-tetradec-7-enoyl-[acyl-carrier protein] (n-C14:1) → 1-tetradec-7-enoyl-sn-glycerol 3-phosphate + Acyl carrier protein | cytosol | 2.3.1.15 | G_fig_222_273_peg_1399 [fig_222_273_peg_1399] | -
Glycerol-3-phosphate acyltransferase (C16:1) | Glycerol 3-phosphate + Cis-hexadec-9-enoyl-[acyl-carrier protein] (n-C16:1) → 1-hexadec-9-enoyl-sn-glycerol 3-phosphate + Acyl carrier protein | cytosol | 2.3.1.15 | G_fig_222_273_peg_1399 [fig_222_273_peg_1399] | -
Glycerol 3 phosphate dehydrogenase  NAD | Dihydroxyacetone phosphate + H+ + NADH ⇌ Glycerol 3-phosphate + NAD+ | cytosol | 1.1.1.8, 1.1.1.94 | G_fig_222_273_peg_1019 [fig_222_273_peg_1019] or G_fig_222_273_peg_5693 [fig_222_273_peg_5693] | -
Glycerol 3 phosphate dehydrogenase  menaquinone 7 | Glycerol 3-phosphate + Menaquinone 7 → Dihydroxyacetone phosphate + Menaquinol 7 | cytosol | - | G_fig_222_273_peg_3334 [fig_222_273_peg_3334] | -
Glycerophosphodiester phosphodiesterase (Glycerophosphoethanolamine) | Sn-Glycero-3-phosphoethanolamine + H2O → Ethanolamine + Glycerol 3-phosphate + H+ | cytosol | 3.1.4.2, 3.1.4.46 | G_fig_222_273_peg_3264 [fig_222_273_peg_3264] | -
Glycerophosphodiester phosphodiesterase (Glycerophosphoserine) | Glycerophosphoserine + H2O → Glycerol 3-phosphate + H+ + L-Serine | cytosol | 3.1.4.46 | G_fig_222_273_peg_3264 [fig_222_273_peg_3264] | -
Glycerophosphodiester phosphodiesterase (Glycerophosphoinositol) | Sn-Glycero-3-phospho-1-inositol + H2O → Glycerol 3-phosphate + H+ + Myo-Inositol | cytosol | 3.1.4.44 | G_fig_222_273_peg_3264 [fig_222_273_peg_3264] | -
Glycerophosphodiester phosphodiesterase (Glycerophosphoinositol) | Sn-Glycero-3-phospho-1-inositol + H2O → Glycerol 3-phosphate + H+ + Myo-Inositol | periplasm | 3.1.4.44 | - | -
Lysophospholipase L2 (2-acylglycerophosphotidate, n-C12:0) | 2-dodecanoyl-sn-glycerol 3-phosphate + H2O → Dodecanoate (n-C12:0) + Glycerol 3-phosphate + 2 H+ | cytosol | 3.1.1.5 | - | -
Lysophospholipase L2 (2-acylglycerophosphotidate, n-C14:1) | 2-tetradec-7-enoyl-sn-glycerol 3-phosphate + H2O → Glycerol 3-phosphate + 2 H+ + Tetradecenoate (n-C14:1) | cytosol | 3.1.1.5 | - | -
Lysophospholipase L2 (2-acylglycerophosphotidate, n-C16:1) | 2-hexadec-9-enoyl-sn-glycerol 3-phosphate + H2O → Glycerol 3-phosphate + 2 H+ + Hexadecenoate (n-C16:1) | cytosol | - | - | -
Lysophospholipase L2 (2-acylglycerophosphoglycerol, n-C14:1) | 2-Acyl-sn-glycero-3-phosphoglycerol (n-C14:1) + H2O → Glycerophosphoglycerol + H+ + Tetradecenoate (n-C14:1) | cytosol | - | - | -
Glycerophosphodiester phosphodiesterase (Glycerophosphoglycerol) | Glycerophosphoglycerol + H2O → Glycerol 3-phosphate + Glycerol + H+ | cytosol | 3.1.4.46 | G_fig_222_273_peg_3264 [fig_222_273_peg_3264] | -
Lysophospholipase L2 (2-acylglycerophosphoglycerol, n-C16:1) | 2-Acyl-sn-glycero-3-phosphoglycerol (n-C16:1) + H2O → Glycerophosphoglycerol + H+ + Hexadecenoate (n-C16:1) | cytosol | - | - | -
Phosphatidylglycerol phosphate phosphatase (periplasm, n-C14:0) | H2O + Phosphatidylglycerophosphate (didodecanoyl, n-C12:0) → Phosphatidylglycerol (didodecanoyl, n-C12:0) + Phosphate | periplasm | 3.1.3.27 | G_fig_222_273_peg_5293 [fig_222_273_peg_5293] | -
Cardiolipin synthase (periplasmic, n-C12:0) | 2 Phosphatidylglycerol (didodecanoyl, n-C12:0) ⇌ Cardiolipin (tetradodecanoyl, n-C12:0) + Glycerol | periplasm | - | G_fig_222_273_peg_1879 [fig_222_273_peg_1879] or G_fig_222_273_peg_2953 [fig_222_273_peg_2953] or G_fig_222_273_peg_4529 [fig_222_273_peg_4529] or G_fig_222_273_peg_5098 [fig_222_273_peg_5098] | -
Cardiolipin hydrolase (periplasm, n-C12:0) | Cardiolipin (tetradodecanoyl, n-C12:0) + H2O → H+ + 1,2-didodecanoyl-sn-glycerol 3-phosphate + Phosphatidylglycerol (didodecanoyl, n-C12:0) | periplasm | - | - | -
Phosphatidate phosphatase (periplasmic, n-C12:0) | H2O + 1,2-didodecanoyl-sn-glycerol 3-phosphate → 1,2-Diacyl-sn-glycerol (didodecanoyl, n-C12:0) + Phosphate | periplasm | - | - | -
Phospholipase A1 (phosphatidate, n-C12:0) (periplasm) | H2O + 1,2-didodecanoyl-sn-glycerol 3-phosphate → 2-dodecanoyl-sn-glycerol 3-phosphate + Dodecanoate (n-C12:0) | periplasm | 3.1.1.32 | - | -
Phospholipase A1 (phosphatidylglycerol, n-C12:0) (periplasm) | H2O + Phosphatidylglycerol (didodecanoyl, n-C12:0) → 2-Acyl-sn-glycero-3-phosphoglycerol (n-C12:0) + Dodecanoate (n-C12:0) + H+ | periplasm | - | - | -
Phospholipase A2 (phosphatidylglycerol, n-C12:0) (periplasm) | H2O + Phosphatidylglycerol (didodecanoyl, n-C12:0) → 1-Acyl-sn-glycero-3-phosphoglycerol (n-C12:0) + Dodecanoate (n-C12:0) + H+ | periplasm | - | - | -
Lysophospholipase L1 (2-acylglycerophosphoglycerol, n-C12:0) (periplasm) | 1-Acyl-sn-glycero-3-phosphoglycerol (n-C12:0) + H2O → Dodecanoate (n-C12:0) + Glycerophosphoglycerol + H+ | periplasm | - | - | -
Cardiolipin synthase (periplasmic, n-C14:0) | 2 Phosphatidylglycerol (ditetradecanoyl, n-C14:0) ⇌ Cardiolipin (tetratetradecanoyl, n-C14:0) + Glycerol | periplasm | - | G_fig_222_273_peg_1879 [fig_222_273_peg_1879] or G_fig_222_273_peg_2953 [fig_222_273_peg_2953] or G_fig_222_273_peg_4529 [fig_222_273_peg_4529] or G_fig_222_273_peg_5098 [fig_222_273_peg_5098] | -
Cardiolipin hydrolase (periplasm, n-C14:0) | Cardiolipin (tetratetradecanoyl, n-C14:0) + H2O → H+ + 1,2-ditetradecanoyl-sn-glycerol 3-phosphate + Phosphatidylglycerol (ditetradecanoyl, n-C14:0) | periplasm | - | - | -
Phosphatidate phosphatase (periplasmic, n-C14:0) | H2O + 1,2-ditetradecanoyl-sn-glycerol 3-phosphate → 1,2-Diacyl-sn-glycerol (ditetradecanoyl, n-C14:0) + Phosphate | periplasm | - | - | -
Phospholipase A1 (phosphatidylglycerol, n-C14:0) (periplasm) | H2O + Phosphatidylglycerol (ditetradecanoyl, n-C14:0) → 2-Acyl-sn-glycero-3-phosphoglycerol (n-C14:0) + H+ + Tetradecanoate (n-C14:0) | periplasm | - | - | -
Cardiolipin synthase (periplasmic, n-C14:1) | 2 Phosphatidylglycerol (ditetradec-7-enoyl, n-C14:1) ⇌ Cardiolipin (tetratetradec-7-enoyl, n-C14:1) + Glycerol | periplasm | - | G_fig_222_273_peg_1879 [fig_222_273_peg_1879] or G_fig_222_273_peg_2953 [fig_222_273_peg_2953] or G_fig_222_273_peg_4529 [fig_222_273_peg_4529] or G_fig_222_273_peg_5098 [fig_222_273_peg_5098] | -
Cardiolipin hydrolase (periplasm, n-C14:1) | Cardiolipin (tetratetradec-7-enoyl, n-C14:1) + H2O → H+ + 1,2-ditetradec-7-enoyl-sn-glycerol 3-phosphate + Phosphatidylglycerol (ditetradec-7-enoyl, n-C14:1) | periplasm | - | - | -
Phosphatidate phosphatase (periplasmic, n-C14:1) | H2O + 1,2-ditetradec-7-enoyl-sn-glycerol 3-phosphate → 1,2-Diacyl-sn-glycerol (ditetradec-7-enoyl, n-C14:1) + Phosphate | periplasm | - | - | -
Phospholipase A1 (phosphatidate, n-C14:1) (periplasm) | H2O + 1,2-ditetradec-7-enoyl-sn-glycerol 3-phosphate → 2-tetradec-7-enoyl-sn-glycerol 3-phosphate + Tetradecenoate (n-C14:1) | periplasm | 3.1.1.32 | - | -
Phospholipase A1 (phosphatidylglycerol, n-C14:1) (periplasm) | H2O + Phosphatidylglycerol (ditetradec-7-enoyl, n-C14:1) → 2-Acyl-sn-glycero-3-phosphoglycerol (n-C14:1) + H+ + Tetradecenoate (n-C14:1) | periplasm | - | - | -
Cardiolipin synthase (periplasmic, n-C16:0) | 2 Phosphatidylglycerol (dihexadecanoyl, n-C16:0) ⇌ Cardiolipin (tetrahexadecanoyl, n-C16:0) + Glycerol | periplasm | - | G_fig_222_273_peg_1879 [fig_222_273_peg_1879] or G_fig_222_273_peg_2953 [fig_222_273_peg_2953] or G_fig_222_273_peg_4529 [fig_222_273_peg_4529] or G_fig_222_273_peg_5098 [fig_222_273_peg_5098] | -
Cardiolipin hydrolase (periplasm, n-C16:0) | Cardiolipin (tetrahexadecanoyl, n-C16:0) + H2O → H+ + 1,2-dihexadecanoyl-sn-glycerol 3-phosphate + Phosphatidylglycerol (dihexadecanoyl, n-C16:0) | periplasm | - | - | -
Phosphatidate phosphatase (periplasmic, n-C16:0) | H2O + 1,2-dihexadecanoyl-sn-glycerol 3-phosphate → 1,2-Diacyl-sn-glycerol (dihexadecanoyl, n-C16:0) + Phosphate | periplasm | 3.1.3.4 | - | -
Phospholipase A1 (phosphatidylglycerol, n-C16:0) (periplasm) | H2O + Phosphatidylglycerol (dihexadecanoyl, n-C16:0) → 2-Acyl-sn-glycero-3-phosphoglycerol (n-C16:0) + H+ + Hexadecanoate (n-C16:0) | periplasm | - | - | -
Cardiolipin synthase (periplasmic, n-C16:1) | 2 Phosphatidylglycerol (dihexadec-9-enoyl, n-C16:1) ⇌ Cardiolipin (tetrahexadec-9-enoyl, n-C16:1) + Glycerol | periplasm | - | G_fig_222_273_peg_1879 [fig_222_273_peg_1879] or G_fig_222_273_peg_2953 [fig_222_273_peg_2953] or G_fig_222_273_peg_4529 [fig_222_273_peg_4529] or G_fig_222_273_peg_5098 [fig_222_273_peg_5098] | -
Cardiolipin hydrolase (periplasm, n-C16:1) | Cardiolipin (tetrahexadec-9-enoyl, n-C16:1) + H2O → H+ + 1,2-dihexadec-9-enoyl-sn-glycerol 3-phosphate + Phosphatidylglycerol (dihexadec-9-enoyl, n-C16:1) | periplasm | - | - | -
Phosphatidate phosphatase (periplasmic, n-C16:1) | H2O + 1,2-dihexadec-9-enoyl-sn-glycerol 3-phosphate → 1,2-Diacyl-sn-glycerol (dihexadec-9-enoyl, n-C16:1) + Phosphate | periplasm | - | - | -
Phospholipase A1 (phosphatidate, n-C16:1) (periplasm) | H2O + 1,2-dihexadec-9-enoyl-sn-glycerol 3-phosphate → 2-hexadec-9-enoyl-sn-glycerol 3-phosphate + Hexadecenoate (n-C16:1) | periplasm | - | - | -
Phospholipase A1 (phosphatidylglycerol, n-C16:1) (periplasm) | H2O + Phosphatidylglycerol (dihexadec-9-enoyl, n-C16:1) → 2-Acyl-sn-glycero-3-phosphoglycerol (n-C16:1) + H+ + Hexadecenoate (n-C16:1) | periplasm | - | - | -
Cardiolipin synthase (periplasmic, n-C18:0) | 2 Phosphatidylglycerol (dioctadecanoyl, n-C18:0) ⇌ Cardiolipin (tetraoctadecanoyl, n-C18:0) + Glycerol | periplasm | - | G_fig_222_273_peg_1879 [fig_222_273_peg_1879] or G_fig_222_273_peg_2953 [fig_222_273_peg_2953] or G_fig_222_273_peg_4529 [fig_222_273_peg_4529] or G_fig_222_273_peg_5098 [fig_222_273_peg_5098] | -
Cardiolipin hydrolase (periplasm, n-C18:0) | Cardiolipin (tetraoctadecanoyl, n-C18:0) + H2O → H+ + 1,2-dioctadecanoyl-sn-glycerol 3-phosphate + Phosphatidylglycerol (dioctadecanoyl, n-C18:0) | periplasm | - | - | -
Phosphatidate phosphatase (periplasmic, n-C18:0) | H2O + 1,2-dioctadecanoyl-sn-glycerol 3-phosphate → 1,2-Diacyl-sn-glycerol (dioctadecanoyl, n-C18:0) + Phosphate | periplasm | - | - | -
Phospholipase A1 (phosphatidylglycerol, n-C18:0) (periplasm) | H2O + Phosphatidylglycerol (dioctadecanoyl, n-C18:0) → 2-Acyl-sn-glycero-3-phosphoglycerol (n-C18:0) + H+ + Octadecanoate (n-C18:0) | periplasm | - | - | -
Cardiolipin synthase (periplasmic, n-C18:1) | 2 Phosphatidylglycerol (dioctadec-11-enoyl, n-C18:1) ⇌ Cardiolipin (tetraoctadec-11-enoyl, n-C18:1) + Glycerol | periplasm | - | G_fig_222_273_peg_1879 [fig_222_273_peg_1879] or G_fig_222_273_peg_2953 [fig_222_273_peg_2953] or G_fig_222_273_peg_4529 [fig_222_273_peg_4529] or G_fig_222_273_peg_5098 [fig_222_273_peg_5098] | -
Cardiolipin hydrolase (periplasm, n-C18:1) | Cardiolipin (tetraoctadec-11-enoyl, n-C18:1) + H2O → H+ + 1,2-dioctadec-11-enoyl-sn-glycerol 3-phosphate + Phosphatidylglycerol (dioctadec-11-enoyl, n-C18:1) | periplasm | - | - | -
Phosphatidate phosphatase (periplasmic, n-C18:1) | H2O + 1,2-dioctadec-11-enoyl-sn-glycerol 3-phosphate → 1,2-Diacyl-sn-glycerol (dioctadec-11-enoyl, n-C18:1) + Phosphate | periplasm | - | - | -
Phospholipase A1  phosphatidylglycerol  n C181   periplasm | H2O + Phosphatidylglycerol (dioctadec-11-enoyl, n-C18:1) → 2-Acyl-sn-glycero-3-phosphoglycerol (n-C18:1) + H+ + Vaccenic acid | periplasm | - | - | -
Phosphatidylglycerol phosphate phosphatase (periplasm, n-C14:0) | H2O + Phosphatidylglycerophosphate (ditetradecanoyl, n-C14:0) → Phosphatidylglycerol (ditetradecanoyl, n-C14:0) + Phosphate | periplasm | - | G_fig_222_273_peg_5293 [fig_222_273_peg_5293] | -
Phosphatidylglycerol phosphate phosphatase (periplasm, n-C14:1) | H2O + Phosphatidylglycerophosphate (ditetradec-7-enoyl, n-C14:1) → Phosphatidylglycerol (ditetradec-7-enoyl, n-C14:1) + Phosphate | periplasm | - | G_fig_222_273_peg_5293 [fig_222_273_peg_5293] | -
Phosphatidylglycerol phosphate phosphatase (periplasm, n-C16:0) | H2O + Phosphatidylglycerophosphate (dihexadecanoyl, n-C16:0) → Phosphatidylglycerol (dihexadecanoyl, n-C16:0) + Phosphate | periplasm | 3.1.3.27 | G_fig_222_273_peg_5293 [fig_222_273_peg_5293] | -
Phosphatidylglycerol phosphate phosphatase (periplasm, n-C16:1) | H2O + Phosphatidylglycerophosphate (dihexadec-9-enoyl, n-C16:1) → Phosphatidylglycerol (dihexadec-9-enoyl, n-C16:1) + Phosphate | periplasm | 3.1.3.27 | G_fig_222_273_peg_5293 [fig_222_273_peg_5293] | -
Phosphatidylglycerol phosphate phosphatase (periplasm, n-C18:0) | H2O + Phosphatidylglycerophosphate (dioctadecanoyl, n-C18:0) → Phosphatidylglycerol (dioctadecanoyl, n-C18:0) + Phosphate | periplasm | 3.1.3.27 | G_fig_222_273_peg_5293 [fig_222_273_peg_5293] | -
Phosphatidylglycerol phosphate phosphatase (periplasm, n-C18:1) | H2O + Phosphatidylglycerophosphate (dioctadec-11-enoyl, n-C18:1) → Phosphatidylglycerol (dioctadec-11-enoyl, n-C18:1) + Phosphate | periplasm | 3.1.3.27 | G_fig_222_273_peg_5293 [fig_222_273_peg_5293] | -
Phospholipase A1 (phosphatidylethanolamine, n-C12:0) (periplasm) | H2O + Phosphatidylethanolamine (didodecanoyl, n-C12:0) → 2-Acyl-sn-glycero-3-phosphoethanolamine (n-C12:0) + Dodecanoate (n-C12:0) + H+ | periplasm | - | - | -
Phospholipase A1 (phosphatidylethanolamine, n-C14:0) (periplasm) | H2O + Phosphatidylethanolamine (ditetradecanoyl, n-C14:0) → 2-Acyl-sn-glycero-3-phosphoethanolamine (n-C14:0) + H+ + Tetradecanoate (n-C14:0) | periplasm | - | - | -
Phospholipase A1 (phosphatidylethanolamine, n-C14:1) (periplasm) | H2O + Phosphatidylethanolamine (ditetradec-7-enoyl, n-C14:1) → 2-Acyl-sn-glycero-3-phosphoethanolamine (n-C14:1) + H+ + Tetradecenoate (n-C14:1) | periplasm | - | - | -
Phospholipase A1 (phosphatidylethanolamine, n-C16:0) (periplasm) | H2O + Phosphatidylethanolamine (dihexadecanoyl, n-C16:0) → 2-Acyl-sn-glycero-3-phosphoethanolamine (n-C16:0) + H+ + Hexadecanoate (n-C16:0) | periplasm | 3.1.1.32 | - | -
Phospholipase A1 (phosphatidylethanolamine, n-C16:1) (periplasm) | H2O + Phosphatidylethanolamine (dihexadec-9enoyl, n-C16:1) → 2-Acyl-sn-glycero-3-phosphoethanolamine (n-C16:1) + H+ + Hexadecenoate (n-C16:1) | periplasm | - | - | -
Phospholipase A1 (phosphatidylethanolamine, n-C18:0) (periplasm) | H2O + Phosphatidylethanolamine (dioctadecanoyl, n-C18:0) → 2-Acyl-sn-glycero-3-phosphoethanolamine (n-C18:0) + H+ + Octadecanoate (n-C18:0) | periplasm | 3.1.1.32 | - | -
Phospholipase A1  phosphatidylethanolamine  n C181   periplasm | H2O + Phosphatidylethanolamine (dioctadec-11-enoyl, n-C18:1) → 2-Acyl-sn-glycero-3-phosphoethanolamine (n-C18:1) + H+ + Vaccenic acid | periplasm | - | - | -
Phospholipase A2 (phosphatidylethanolamine, n-C12:0) (periplasm) | H2O + Phosphatidylethanolamine (didodecanoyl, n-C12:0) → 1-Acyl-sn-glycero-3-phosphoethanolamine (n-C12:0) + Dodecanoate (n-C12:0) + H+ | periplasm | - | - | -
Lysophospholipase L1 (2-acylglycerophosphoethanolamine, n-C12:0) (periplasm) | 1-Acyl-sn-glycero-3-phosphoethanolamine (n-C12:0) + H2O → Dodecanoate (n-C12:0) + Sn-Glycero-3-phosphoethanolamine + H+ | periplasm | - | - | -
Glycerophosphodiester phosphodiesterase (Glycerophosphoethanolamine) | Sn-Glycero-3-phosphoethanolamine + H2O → Ethanolamine + Glycerol 3-phosphate + H+ | periplasm | 3.1.4.2, 3.1.4.46 | - | -
Phospholipase A2 (phosphatidylethanolamine, n-C14:1) (periplasm) | H2O + Phosphatidylethanolamine (ditetradec-7-enoyl, n-C14:1) → 1-Acyl-sn-glycero-3-phosphoethanolamine (n-C14:1) + H+ + Tetradecenoate (n-C14:1) | periplasm | - | - | -
Lysophospholipase L1 (2-acylglycerophosphoethanolamine, n-C14:1) (periplasm) | 1-Acyl-sn-glycero-3-phosphoethanolamine (n-C14:1) + H2O → Sn-Glycero-3-phosphoethanolamine + H+ + Tetradecenoate (n-C14:1) | periplasm | - | - | -
Phospholipase A2 (phosphatidylethanolamine, n-C16:1) (periplasm) | H2O + Phosphatidylethanolamine (dihexadec-9enoyl, n-C16:1) → 1-Acyl-sn-glycero-3-phosphoethanolamine (n-C16:1) + H+ + Hexadecenoate (n-C16:1) | periplasm | - | - | -
Lysophospholipase L1 (2-acylglycerophosphoethanolamine, n-C16:1) (periplasm) | 1-Acyl-sn-glycero-3-phosphoethanolamine (n-C16:1) + H2O → Sn-Glycero-3-phosphoethanolamine + H+ + Hexadecenoate (n-C16:1) | periplasm | - | G_fig_222_273_peg_3261 [fig_222_273_peg_3261] | -